One subsystem of S18_minglc_871_04-11-2021 (andreas-wagner-uzh/community-assembly-2022), a genome-scale metabolic model of an organism or community that the file does not name: 4 reactions.
The model file names no subsystems; reactions are grouped by the subsystem or pathway that their identifiers have in BiGG, VMH, KEGG or MetaCyc, so a group may be only a fragment of its pathway.

- 3 H2O + ahdt => 3 Phosphate + dhnpt in the cytosol. 2-Amino-4-hydroxy-6-(erythro-1,2,3-trihydroxypropyl), no gene assigned.
- dhnpt => gcald + 6-hydroxymethyl dihydropterin in the cytosol. 2-Amino-4-hydroxy-6-(D-erythro-1,2,3-trihydroxypropyl)-7,8-, no gene assigned.
- ATP + 6-hydroxymethyl dihydropterin => AMP + 2-Amino-4-hydroxy-6-hydroxymethyl-7-8-dihydropteridinediphosphate in the cytosol. ATP:2-amino-4-hydroxy-6-hydroxymethyl-7,8-dihydropteridine, no gene assigned.
- 4abz + 6-hydroxymethyl dihydropterin => H2O + dhpt in the cytosol. 2-Amino-4-hydroxy-6-hydroxymethyl-7,8-dihydropteridine:4-, no gene assigned.

Subsystem: Folate biosynthesis